A KEGG organism pathway
Organism: Yersinia pestis Angola (Prokaryotes > Bacteria > Enterobacteria > Yersinia)
Projected from a reference pathway through KEGG orthologs, so not all of it need apply to this organism.

[Genes]
- rpoB (YpAngola_A2810): DNA-directed RNA polymerase, beta subunit [K03043; EC 2.7.7.6]
- rpoC (YpAngola_A2811): DNA-directed RNA polymerase, beta' subunit [K03046; EC 2.7.7.6]
- rpoA (YpAngola_A0606): DNA-directed RNA polymerase, alpha subunit [K03040; EC 2.7.7.6]
- rpoZ (YpAngola_A0044): DNA-directed RNA polymerase, omega subunit [K03060; EC 2.7.7.6]

This pathway is RNA polymerase - Yersinia pestis Angola.
KEGG pathway ypg03020
Class: Genetic Information Processing > Transcription
